A KEGG organism pathway
Organism: Nitrososphaera viennensis (Prokaryotes > Archaea > Nitrososphaerota > Nitrososphaera)
Genes are placed on KEGG's reference pathway by orthology. The organism may not use every step.

Reactions
- 2-Hydroxymuconate <=> gamma-Oxalocrotonate (R03966, EC 5.3.2.6). Catalysed by 4-oxalocrotonate tautomerase: NVIE_020380, NVIE_028170.
- 2-Hydroxy-5-methyl-cis,cis-muconate <=> 2-Oxo-5-methyl-cis-muconate (R05389, EC 5.3.2.6). Catalysed by 4-oxalocrotonate tautomerase: NVIE_020380, NVIE_028170.
- trans-Cinnamate => cis-3-(3-Carboxyethenyl)-3,5-cyclohexadiene-1,2-diol. trans-Cinnamate + Oxygen + NADH + H+ <=> cis-3-(3-Carboxyethenyl)-3,5-cyclohexadiene-1,2-diol + NAD+ (R06783, EC 1.14.12.19). Catalysed by 3-phenylpropionate/trans-cinnamate dioxygenase ferredoxin component: NVIE_012450.
- Phenol => 4-Hydroxybenzoate. 4-Hydroxybenzoate <=> Phenol + CO2 (R01238, EC 4.1.1.61). Catalysed by flavin prenyltransferase: NVIE_017280.
- Phenylpropanoate => cis-3-(Carboxy-ethyl)-3,5-cyclo-hexadiene-1,2-diol. Phenylpropanoate + Oxygen + NADH + H+ <=> cis-3-(Carboxy-ethyl)-3,5-cyclo-hexadiene-1,2-diol + NAD+ (R06782, EC 1.14.12.19). Catalysed by 3-phenylpropionate/trans-cinnamate dioxygenase ferredoxin component: NVIE_012450.
- 1-Hydroxymethylnaphthalene => 1-Naphthaldehyde. 1-Hydroxymethylnaphthalene + NAD+ <=> 1-Naphthaldehyde + NADH + H+ (R06917, EC 1.1.1.1). Catalysed by alcohol dehydrogenase, propanol-preferring: adh2 (NVIE_016260), adh5 (NVIE_026080).
- (2-Naphthyl)methanol => 2-Naphthaldehyde. (2-Naphthyl)methanol + NAD+ <=> 2-Naphthaldehyde + NADH + H+ (R06927, EC 1.1.1.1). Catalysed by alcohol dehydrogenase, propanol-preferring: adh2, adh5.

This pathway is Degradation of aromatic compounds - Nitrososphaera viennensis.
KEGG pathway nvn01220
Class: Pathway map
